Miscellaneous in Campylobacter jejuni subsp jejuni LMG 23269
Subsystem of AGORA2 Campylobacter jejuni subsp jejuni LMG 23269, a genome-scale metabolic model of Campylobacter jejuni subsp jejuni LMG 23269, version 2.01. It holds 11 reactions and 15 genes.

1. ADP:alpha-D-aldose-1-phosphate adenylyltransferase
   ADP + beta-L-Aldose 1-phosphate ⇌ ADP-aldose + phosphate  (cytosol)
   Genes: WP_002868300.1

2. Amide hydrolase
   Amide + H2O ⇌ R total + Ammonium  (cytosol)
   Genes: (WP_002876130.1 or CJE114_RS03385) or CJE114_RS03545

3. cyclic 2,3-diphosphoglycerate synthase
   2,3-bisphosphonato-D-glycerate(5-) + ATP + H+ ⇌ ADP + Cyclic 2,3-bisphospho-D-glycerate + phosphate  (cytosol)
   Genes: CJE114_RS02240

4. D-Glyceraldehyde 3-phosphate phosphatase
   L-arginine + Glyceraldehyde 3-phosphate ⇌ H+ + L-N2-(2-Carboxyethyl)arginine + phosphate  (cytosol)
   Genes: WP_002875777.1 or CJE114_RS08480

5. Carboxylic Acid Dissociation, EC 4.2.1.1
   CO2 + H2O ⇌ H+ + Bicarbonate  (cytosol)
   Genes: CJE114_RS06475 or WP_002859401.1

6. Aminoacyl-tRNA Aminoacylhydrolase, EC 3.1.1.29
   N-Substituted-Aminoacyl-tRNA + H2O → N-Substituted-Amino-Acid + tRNA  (cytosol)
   Genes: CJE114_RS05530

7. alcohol:NAD+ oxidoreductase
   2-Hydroxymethylnaphthalene + NAD+ ⇌ 2-Naphthaldehyde + H+ + NADH  (cytosol)
   Genes: CJE114_RS00990 or WP_002876296.1

8. alcohol:NAD+ oxidoreductase
   1-Hydroxymethylnaphthalene + NAD+ ⇌ 1-Naphthaldehyde + H+ + NADH  (cytosol)
   Genes: WP_002876296.1 or CJE114_RS00990

9. primary_alcohol:NAD+ oxidoreductase
   Primary alcohol + NAD+ ⇌ Aldehyde + H+ + NADH  (cytosol)
   Genes: CJE114_RS00990 or WP_002876296.1

10. Peroxidase (Multiple Substrates), EC 1.11.1.21, 1.11.1.6, 1.11.1.7
   Hydrogen peroxide + methanol → formaldehyde + 2 H2O  (cytosol)
   Genes: (WP_002869571.1 or CJE114_RS05350) or WP_002854219.1

11. Secondary_alcohol:NAD+ oxidoreductase
   Secondary alcohol + NAD+ ⇌ H+ + Ketone + NADH  (cytosol)
   Genes: CJE114_RS00990 or WP_002876296.1

Genes: WP_002868300.1, WP_002876130.1, CJE114_RS03385, CJE114_RS03545, CJE114_RS02240, WP_002875777.1, CJE114_RS08480, CJE114_RS06475, WP_002859401.1, CJE114_RS05530, CJE114_RS00990, WP_002876296.1, WP_002869571.1, CJE114_RS05350, WP_002854219.1